One subsystem of Path2Models BMID000000142171, a genome-scale metabolic model of Leuconostoc gelidum (strain JB7): 2 reactions and 2 genes.
The model assigns no subsystems; reactions are grouped by the KEGG pathway of their KEGG reaction, so a group may be only a fragment of its pathway. Arrows are two-way because the pipeline did not curate directions.

- H(+) + NADH(2-) + 1-naphthaldehyde ⇌ (1-naphthyl)methanol + NAD(+) in the intracellular. 1-hydroxymethylnaphthalene:NAD+ oxidoreductase (EC 1.1.1.1), encoded by adhE [C269_00950] or adhP [C269_01345].
- H(+) + NADH(2-) + 2-naphthaldehyde ⇌ (2-naphthyl)methanol + NAD(+) in the intracellular. (2-naphthyl)methanol:NAD+ oxidoreductase (EC 1.1.1.1, 1.1.1.90), encoded by adhE [C269_00950] or adhP [C269_01345].

Genes: adhE, adhP

Subsystem: Naphthalene degradation